ModelinRefCondition_glx_c (bgoli/cbmpy-dev): Cell Envelope Biosynthesis
Organism: an organism or community that the file does not name
70 reactions.
The model file names no subsystems; reactions are grouped by the subsystem or pathway that their identifiers have in BiGG, VMH, KEGG or MetaCyc, so a group may be only a fragment of its pathway.

1. glutamine-fructose-6-phosphate transaminase (GF6PTA), EC 2.6.1.16
   L-Glutamine + D-Fructose 6-phosphate => L-Glutamate + D-Glucosamine 6-phosphate  (cytosol)

2. phosphoglucosamine mutase (PGAMT), EC 5.4.2.10
   D-Glucosamine 1-phosphate <=> D-Glucosamine 6-phosphate  (cytosol)

3. glutamate racemase (GLUR), EC 5.1.1.3
   D-Glutamate <=> L-Glutamate  (cytosol)

4. 3-oxoacyl-[acyl-carrier-protein] reductase (n-C4_0) (3OAR40), EC 1.1.1.100
   H+ + Nicotinamide adenine dinucleotide phosphate - reduced + Acetoacetyl-ACP <=> (3R)-3-Hydroxyacyl-[acyl-carrier protein] + Nicotinamide adenine dinucleotide phosphate  (cytosol)

5. 3-hydroxyacyl-[acyl-carrier-protein] dehydratase (n-C4_0) (3HAD40), EC 4.2.1.58
   (3R)-3-Hydroxyacyl-[acyl-carrier protein] => H2O + But-2-enoyl-[acyl-carrier protein]  (cytosol)

6. enoyl-[acyl-carrier-protein] reductase (NADPH) (n-C4_0) (EAR40y), EC 2.3.1.86
   H+ + But-2-enoyl-[acyl-carrier protein] + Nicotinamide adenine dinucleotide phosphate - reduced => Nicotinamide adenine dinucleotide phosphate + Butyryl-ACP (n-C4_0ACP)  (cytosol)

7. 3-oxoacyl-[acyl-carrier-protein] synthase (n-C6_0) (3OAS60), EC 2.3.1.86
   H+ + Malonyl-[acyl-carrier protein] + Butyryl-ACP (n-C4_0ACP) => CO2 + 3-Oxohexanoyl-[acyl-carrier protein] + acyl carrier protein  (cytosol)

8. 3-oxoacyl-[acyl-carrier-protein] reductase (n-C6_0) (3OAR60), EC 1.1.1.100, 2.3.1.-, 2.3.1.85
   H+ + Nicotinamide adenine dinucleotide phosphate - reduced + 3-Oxohexanoyl-[acyl-carrier protein] <=> (R)-3-Hydroxyhexanoyl-[acyl-carrier protein] + Nicotinamide adenine dinucleotide phosphate  (cytosol)

9. 3-hydroxyacyl-[acyl-carrier-protein] dehydratase (n-C6_0) (3HAD60), EC 2.3.1.-, 2.3.1.85, 2.3.1.86
   (R)-3-Hydroxyhexanoyl-[acyl-carrier protein] => H2O + trans-Hex-2-enoyl-[acyl-carrier protein]  (cytosol)

10. enoyl-[acyl-carrier-protein] reductase (NADPH) (n-C6_0) (EAR60y), EC 2.3.1.86
   H+ + trans-Hex-2-enoyl-[acyl-carrier protein] + Nicotinamide adenine dinucleotide phosphate - reduced => Nicotinamide adenine dinucleotide phosphate + Hexanoyl-ACP (n-C6_0ACP)  (cytosol)

11. 3-oxoacyl-[acyl-carrier-protein] synthase (n-C8_0) (3OAS80), EC 2.3.1.86
   H+ + Malonyl-[acyl-carrier protein] + Hexanoyl-ACP (n-C6_0ACP) => CO2 + 3-Oxooctanoyl-[acyl-carrier protein] + acyl carrier protein  (cytosol)

12. 3-oxoacyl-[acyl-carrier-protein] reductase (n-C8_0) (3OAR80), EC 1.1.1.100, 2.3.1.-, 2.3.1.85
   H+ + Nicotinamide adenine dinucleotide phosphate - reduced + 3-Oxooctanoyl-[acyl-carrier protein] <=> (R)-3-Hydroxyoctanoyl-[acyl-carrier protein] + Nicotinamide adenine dinucleotide phosphate  (cytosol)

13. 3-hydroxyacyl-[acyl-carrier-protein] dehydratase (n-C8_0) (3HAD80), EC 2.3.1.-, 2.3.1.85, 2.3.1.86
   (R)-3-Hydroxyoctanoyl-[acyl-carrier protein] => H2O + trans-Oct-2-enoyl-[acyl-carrier protein]  (cytosol)

14. enoyl-[acyl-carrier-protein] reductase (NADPH) (n-C8_0) (EAR80y), EC 2.3.1.86
   H+ + trans-Oct-2-enoyl-[acyl-carrier protein] + Nicotinamide adenine dinucleotide phosphate - reduced => Nicotinamide adenine dinucleotide phosphate + Octanoyl-ACP (n-C8_0ACP)  (cytosol)

15. 3-oxoacyl-[acyl-carrier-protein] synthase (n-C10_0) (3OAS100), EC 2.3.1.86
   H+ + Malonyl-[acyl-carrier protein] + Octanoyl-ACP (n-C8_0ACP) => CO2 + 3-Oxodecanoyl-[acyl-carrier protein] + acyl carrier protein  (cytosol)

16. 3-oxoacyl-[acyl-carrier-protein] reductase (n-C10_0) (3OAR100), EC 1.1.1.100, 2.3.1.-, 2.3.1.85
   H+ + 3-Oxodecanoyl-[acyl-carrier protein] + Nicotinamide adenine dinucleotide phosphate - reduced <=> (R)-3-Hydroxydecanoyl-[acyl-carrier protein] + Nicotinamide adenine dinucleotide phosphate  (cytosol)

17. 3-hydroxyacyl-[acyl-carrier-protein] dehydratase (n-C10_0) (3HAD100), EC 2.3.1.-, 2.3.1.85, 2.3.1.86
   (R)-3-Hydroxydecanoyl-[acyl-carrier protein] => H2O + trans-Dec-2-enoyl-[acyl-carrier protein]  (cytosol)

18. enoyl-[acyl-carrier-protein] reductase (NADPH) (n-C10_0) (EAR100y), EC 2.3.1.86
   H+ + trans-Dec-2-enoyl-[acyl-carrier protein] + Nicotinamide adenine dinucleotide phosphate - reduced => Nicotinamide adenine dinucleotide phosphate + Decanoyl-ACP (n-C10_0ACP)  (cytosol)

19. 3-oxoacyl-[acyl-carrier-protein] synthase (n-C12_0) (3OAS120), EC 2.3.1.86
   H+ + Malonyl-[acyl-carrier protein] + Decanoyl-ACP (n-C10_0ACP) => CO2 + 3-Oxododecanoyl-[acyl-carrier protein] + acyl carrier protein  (cytosol)

20. 3-oxoacyl-[acyl-carrier-protein] reductase (n-C12_0) (3OAR120), EC 1.1.1.100, 2.3.1.-, 2.3.1.85
   H+ + Nicotinamide adenine dinucleotide phosphate - reduced + 3-Oxododecanoyl-[acyl-carrier protein] <=> (R)-3-Hydroxydodecanoyl-[acyl-carrier protein] + Nicotinamide adenine dinucleotide phosphate  (cytosol)

21. 3-hydroxyacyl-[acyl-carrier-protein] dehydratase (n-C12_0) (3HAD120), EC 2.3.1.-, 2.3.1.85, 2.3.1.86
   (R)-3-Hydroxydodecanoyl-[acyl-carrier protein] => H2O + trans-Dodec-2-enoyl-[acyl-carrier protein]  (cytosol)

22. enoyl-[acyl-carrier-protein] reductase (NADPH) (n-C12_0) (EAR120y), EC 2.3.1.86
   H+ + trans-Dodec-2-enoyl-[acyl-carrier protein] + Nicotinamide adenine dinucleotide phosphate - reduced => Nicotinamide adenine dinucleotide phosphate + Dodecanoyl-ACP (n-C12_0ACP)  (cytosol)

23. 3-oxoacyl-[acyl-carrier-protein] synthase (n-C14_0) (3OAS140), EC 2.3.1.86
   H+ + Malonyl-[acyl-carrier protein] + Dodecanoyl-ACP (n-C12_0ACP) => CO2 + 3-Oxotetradecanoyl-[acyl-carrier protein] + acyl carrier protein  (cytosol)

24. 3-oxoacyl-[acyl-carrier-protein] reductase (n-C14_0) (3OAR140), EC 1.1.1.100, 2.3.1.-, 2.3.1.85
   H+ + Nicotinamide adenine dinucleotide phosphate - reduced + 3-Oxotetradecanoyl-[acyl-carrier protein] => (R)-3-Hydroxytetradecanoyl-[acyl-carrier protein] + Nicotinamide adenine dinucleotide phosphate  (cytosol)

25. 3-hydroxyacyl-[acyl-carrier-protein] dehydratase (n-C14_0) (3HAD140), EC 2.3.1.-, 2.3.1.85, 2.3.1.86
   (R)-3-Hydroxytetradecanoyl-[acyl-carrier protein] => H2O + trans-Tetradec-2-enoyl-[acyl-carrier protein]  (cytosol)

26. enoyl-[acyl-carrier-protein] reductase (NADPH) (n-C14_0) (EAR140y), EC 2.3.1.86
   H+ + trans-Tetradec-2-enoyl-[acyl-carrier protein] + Nicotinamide adenine dinucleotide phosphate - reduced => Nicotinamide adenine dinucleotide phosphate + Myristoyl-ACP (n-C14_0ACP)  (cytosol)

27. 3-oxoacyl-[acyl-carrier-protein] synthase (n-C16_0) (3OAS160), EC 2.3.1.86
   H+ + Malonyl-[acyl-carrier protein] + Myristoyl-ACP (n-C14_0ACP) => CO2 + 3-Oxohexadecanoyl-[acyl-carrier protein] + acyl carrier protein  (cytosol)

28. 3-oxoacyl-[acyl-carrier-protein] reductase (n-C16_0) (3OAR160), EC 1.1.1.100, 2.3.1.-, 2.3.1.85
   H+ + Nicotinamide adenine dinucleotide phosphate - reduced + 3-Oxohexadecanoyl-[acyl-carrier protein] <=> R-3-hydroxypalmitoyl-[acyl-carrier protein] + Nicotinamide adenine dinucleotide phosphate  (cytosol)

29. 3-hydroxyacyl-[acyl-carrier-protein] dehydratase (n-C16_0) (3HAD160), EC 2.3.1.-, 2.3.1.85, 2.3.1.86
   R-3-hydroxypalmitoyl-[acyl-carrier protein] => H2O + trans-Hexadec-2-enoyl-[acyl-carrier protein]  (cytosol)

30. enoyl-[acyl-carrier-protein] reductase (NADPH) (n-C16_0) (EAR160y), EC 1.3.1.10
   H+ + trans-Hexadec-2-enoyl-[acyl-carrier protein] + Nicotinamide adenine dinucleotide phosphate - reduced => Nicotinamide adenine dinucleotide phosphate + Palmitoyl-ACP (n-C16_0ACP)  (cytosol)

31. 3-oxoacyl-[acyl-carrier-protein] synthase (n-C18_0) (3OAS180), EC 2.3.1.41
   H+ + Malonyl-[acyl-carrier protein] + Palmitoyl-ACP (n-C16_0ACP) => CO2 + 3-Oxooctadecanoyl-[acyl-carrier protein] + acyl carrier protein  (cytosol)

32. 3-oxoacyl-[acyl-carrier-protein] reductase (n-C18_0) (3OAR180), EC 1.1.1.100
   H+ + Nicotinamide adenine dinucleotide phosphate - reduced + 3-Oxooctadecanoyl-[acyl-carrier protein] => (R)-3-Hydroxyoctadecanoyl-[acyl-carrier protein] + Nicotinamide adenine dinucleotide phosphate  (cytosol)

33. 3-hydroxyacyl-[acyl-carrier-protein] dehydratase (n-C18_0) (3HAD180), EC 2.3.1.-, 4.2.1.-, 4.2.1.61
   (R)-3-Hydroxyoctadecanoyl-[acyl-carrier protein] => H2O + trans-octadec-2-enoyl-[acyl-carrier protein]  (cytosol)

34. enoyl-[acyl-carrier-protein] reductase (NADPH) (n-C18_0) (EAR180y), EC 1.3.1.10
   H+ + trans-octadec-2-enoyl-[acyl-carrier protein] + Nicotinamide adenine dinucleotide phosphate - reduced => Nicotinamide adenine dinucleotide phosphate + Octadecanoyl-ACP (n-C18_0ACP)  (cytosol)

35. trans-2-decenoyl-ACP isomerase (T2DECAI)
   trans-Dec-2-enoyl-[acyl-carrier protein] <=> cis-dec-3-enoyl-[acyl-carrier protein] (n-C10_1)  (cytosol)

36. 3-oxoacyl-[acyl-carrier-protein] synthase (n-C12_1) (3OAS121), EC 2.3.1.41
   H+ + Malonyl-[acyl-carrier protein] + cis-dec-3-enoyl-[acyl-carrier protein] (n-C10_1) => CO2 + 3-oxo-cis-dodec-5-enoyl-[acyl-carrier protein] + acyl carrier protein  (cytosol)

37. 3-oxoacyl-[acyl-carrier-protein] reductase (n-C12_1) (3OAR121), EC 1.1.1.100
   H+ + Nicotinamide adenine dinucleotide phosphate - reduced + 3-oxo-cis-dodec-5-enoyl-[acyl-carrier protein] => (R)-3-hydroxy-cis-dodec-5-enoyl-[acyl-carrier protein] + Nicotinamide adenine dinucleotide phosphate  (cytosol)

38. 3-hydroxyacyl-[acyl-carrier-protein] dehydratase (n-C12_1) (3HAD121), EC 4.2.1.61
   (R)-3-hydroxy-cis-dodec-5-enoyl-[acyl-carrier protein] => H2O + trans-3-cis-5-dodecenoyl-[acyl-carrier protein]  (cytosol)

39. enoyl-[acyl-carrier-protein] reductase (NADPH) (n-C12_1) (EAR121y), EC 1.3.1.10
   H+ + trans-3-cis-5-dodecenoyl-[acyl-carrier protein] + Nicotinamide adenine dinucleotide phosphate - reduced => Nicotinamide adenine dinucleotide phosphate + cis-dodec-5-enoyl-[acyl-carrier protein] (n-C12_1)  (cytosol)

40. 3-oxoacyl-[acyl-carrier-protein] synthase (n-C14_1) (3OAS141), EC 2.3.1.41
   H+ + Malonyl-[acyl-carrier protein] + cis-dodec-5-enoyl-[acyl-carrier protein] (n-C12_1) => CO2 + 3-oxo-cis-myristol-7-eoyl-[acyl-carrier protein] + acyl carrier protein  (cytosol)

41. 3-oxoacyl-[acyl-carrier-protein] reductase (n-C14_1) (3OAR141), EC 1.1.1.100
   H+ + Nicotinamide adenine dinucleotide phosphate - reduced + 3-oxo-cis-myristol-7-eoyl-[acyl-carrier protein] => (R)-3-hydroxy-cis-myristol-7-eoyl-[acyl-carrier protein] + Nicotinamide adenine dinucleotide phosphate  (cytosol)

42. 3-hydroxyacyl-[acyl-carrier-protein] dehydratase (n-C14_1) (3HAD141), EC 4.2.1.61
   (R)-3-hydroxy-cis-myristol-7-eoyl-[acyl-carrier protein] => H2O + trans-3-cis-7-myristoleoyl-[acyl-carrier protein]  (cytosol)

43. enoyl-[acyl-carrier-protein] reductase (NADPH) (n-C14_1) (EAR141y), EC 1.3.1.10
   H+ + trans-3-cis-7-myristoleoyl-[acyl-carrier protein] + Nicotinamide adenine dinucleotide phosphate - reduced => Nicotinamide adenine dinucleotide phosphate + cis-tetradec-7-enoyl-[acyl-carrier protein] (n-C14_1)  (cytosol)

44. 3-oxoacyl-[acyl-carrier-protein] synthase (n-C16_1) (3OAS161), EC 2.3.1.41
   H+ + Malonyl-[acyl-carrier protein] + cis-tetradec-7-enoyl-[acyl-carrier protein] (n-C14_1) => CO2 + 3-oxo-cis-palm-9-eoyl-[acyl-carrier protein] + acyl carrier protein  (cytosol)

45. 3-oxoacyl-[acyl-carrier-protein] reductase (n-C16_1) (3OAR161), EC 1.1.1.100
   H+ + Nicotinamide adenine dinucleotide phosphate - reduced + 3-oxo-cis-palm-9-eoyl-[acyl-carrier protein] => (R)-3-hydroxy-cis-palm-9-eoyl-[acyl-carrier protein] + Nicotinamide adenine dinucleotide phosphate  (cytosol)

46. 3-hydroxyacyl-[acyl-carrier-protein] dehydratase (n-C16_1) (3HAD161), EC 4.2.1.61
   (R)-3-hydroxy-cis-palm-9-eoyl-[acyl-carrier protein] => H2O + trans-3-cis-9-palmitoleoyl-[acyl-carrier protein]  (cytosol)

47. enoyl-[acyl-carrier-protein] reductase (NADPH) (n-C16_1) (EAR161y), EC 1.3.1.10
   H+ + trans-3-cis-9-palmitoleoyl-[acyl-carrier protein] + Nicotinamide adenine dinucleotide phosphate - reduced => Nicotinamide adenine dinucleotide phosphate + cis-hexadec-9-enoyl-[acyl-carrier protein] (n-C16_1)  (cytosol)

48. 3-oxoacyl-[acyl-carrier-protein] synthase (n-C18_1) (3OAS181), EC 2.3.1.179
   H+ + Malonyl-[acyl-carrier protein] + cis-hexadec-9-enoyl-[acyl-carrier protein] (n-C16_1) => CO2 + 3-oxo-cis-vacc-11-enoyl-[acyl-carrier protein] + acyl carrier protein  (cytosol)

49. 3-oxoacyl-[acyl-carrier-protein] reductase (n-C18_1) (3OAR181), EC 1.1.1.100
   H+ + Nicotinamide adenine dinucleotide phosphate - reduced + 3-oxo-cis-vacc-11-enoyl-[acyl-carrier protein] => (R)-3-hydroxy-cis-vacc-11-enoyl-[acyl-carrier protein] + Nicotinamide adenine dinucleotide phosphate  (cytosol)

50. 3-hydroxyacyl-[acyl-carrier-protein] dehydratase (n-C18_1) (3HAD181), EC 4.2.1.61
   (R)-3-hydroxy-cis-vacc-11-enoyl-[acyl-carrier protein] => H2O + trans-3-cis-11-vacceoyl-[acyl-carrier protein]  (cytosol)

51. enoyl-[acyl-carrier-protein] reductase (NADPH) (n-C18_1) (EAR181y), EC 1.3.1.10
   H+ + trans-3-cis-11-vacceoyl-[acyl-carrier protein] + Nicotinamide adenine dinucleotide phosphate - reduced => Nicotinamide adenine dinucleotide phosphate + cis-octadec-11-enoyl-[acyl-carrier protein] (n-C18_1)  (cytosol)

52. D-alanine-D-alanine ligase (reversible) (ALAALAr), EC 6.3.2.4
   ATP + 2 D-Alanine <=> ADP + H+ + Phosphate + D-Alanyl-D-alanine  (cytosol)

53. UDP-N-acetylmuramoyl-L-alanyl-D-glutamyl-meso-2,6-diaminopimeloyl-D-alanyl-D-alanine synthetase (UGMDDS), EC 6.3.2.10
   ATP + D-Alanyl-D-alanine + UDP-N-acetylmuramoyl-L-alanyl-D-gamma-glutamyl-meso-2,6-diaminopimelate => ADP + H+ + Phosphate + UDP-N-acetylmuramoyl-L-alanyl-D-glutamyl-meso-2,6-diaminopimeloyl-D-alanyl-D-alanine  (cytosol)

54. phospho-N-acetylmuramoyl-pentapeptide-transferase (meso-2,6-diaminopimelate) (PAPPT3), EC 2.7.8.13
   Undecaprenyl phosphate + UDP-N-acetylmuramoyl-L-alanyl-D-glutamyl-meso-2,6-diaminopimeloyl-D-alanyl-D-alanine => UMP + Undecaprenyl-diphospho-N-acetylmuramoyl-L-alanyl-D-glutamyl-meso-2,6-diaminopimeloyl-D-alanyl-D-alanine  (cytosol)

55. UDP-N-acetylglucosamine-N-acetylmuramyl-(pentapeptide)pyrophosphoryl-undecaprenol N-acetylglucosamine transferase (UAGPT3), EC 2.4.1.227
   Undecaprenyl-diphospho-N-acetylmuramoyl-L-alanyl-D-glutamyl-meso-2,6-diaminopimeloyl-D-alanyl-D-alanine + UDP-N-acetyl-D-glucosamine => H+ + UDP + Undecaprenyl-diphospho-N-acetylmuramoyl-(N-acetylglucosamine)-L-ala-D-glu-meso-2,6-diaminopimeloyl-D-ala-D-ala  (cytosol)

56. mannose-1-phosphate guanylyltransferase(GDP) (MAN1PT2), EC 2.7.7.22
   H+ + GDP + D-Mannose 1-phosphate => Phosphate + GDP-D-mannose  (cytosol)

57. GDP-D-mannose dehydratase (GMAND), EC 4.2.1.47
   GDP-D-mannose => H2O + GDP-4-dehydro-6-deoxy-D-mannose  (cytosol)

58. undecaprenyl-diphosphatase (UDCPDP)
   H2O + Undecaprenyl diphosphate => H+ + Phosphate + Undecaprenyl phosphate  (cytosol)

59. glucose-1-phosphate thymidylyltransferase (G1PTT), EC 2.7.7.24
   H+ + dTTP + D-Glucose 1-phosphate => Diphosphate + dTDPglucose  (cytosol)

60. dTDPglucose 4,6-dehydratase (TDPGDH), EC 4.2.1.46
   dTDPglucose => H2O + dTDP-4-dehydro-6-deoxy-D-glucose  (cytosol)

61. dTDP-4-dehydrorhamnose 3,5-epimerase (TDPDRE), EC 5.1.3.13
   dTDP-4-dehydro-6-deoxy-D-glucose => dTDP-4-dehydro-6-deoxy-L-mannose  (cytosol)

62. dTDP-4-dehydrorhamnose reductase (TDPDRR), EC 1.1.1.133
   H+ + Nicotinamide adenine dinucleotide phosphate - reduced + dTDP-4-dehydro-6-deoxy-L-mannose => Nicotinamide adenine dinucleotide phosphate + dTDP-L-rhamnose  (cytosol)

63. myo-inositol 1-phosphatase (MI1PP), EC 3.1.3.25
   H2O + 1D-myo-Inositol 1-phosphate => Phosphate + myo-Inositol  (cytosol)

64. glucosamine-1-phosphate N-acetyltransferase (G1PACT), EC 2.3.1.157, 2.3.1.4
   Acetyl-CoA + D-Glucosamine 1-phosphate => H+ + Coenzyme A + N-Acetyl-D-glucosamine 1-phosphate  (cytosol)

65. UDP-N-acetylglucosamine diphosphorylase (UAGDP), EC 2.7.7.23
   H+ + UTP + N-Acetyl-D-glucosamine 1-phosphate => Diphosphate + UDP-N-acetyl-D-glucosamine  (cytosol)

66. UDP-N-acetylglucosamine 1-carboxyvinyltransferase (UAGCVT), EC 2.5.1.7
   Phosphoenolpyruvate + UDP-N-acetyl-D-glucosamine => Phosphate + UDP-N-acetyl-3-O-(1-carboxyvinyl)-D-glucosamine  (cytosol)

67. UDP-N-acetylenolpyruvoylglucosamine reductase (UAPGR), EC 1.3.1.98
   H+ + Nicotinamide adenine dinucleotide phosphate - reduced + UDP-N-acetyl-3-O-(1-carboxyvinyl)-D-glucosamine => Nicotinamide adenine dinucleotide phosphate + UDP-N-acetylmuramate  (cytosol)

68. UDP-N-acetylmuramoyl-L-alanine synthetase (UAMAS), EC 6.3.2.8
   ATP + L-Alanine + UDP-N-acetylmuramate => ADP + H+ + Phosphate + UDP-N-acetylmuramoyl-L-alanine  (cytosol)

69. UDP-N-acetylmuramoyl-L-alanyl-D-glutamate synthetase (UAMAGS), EC 6.3.2.9
   ATP + D-Glutamate + UDP-N-acetylmuramoyl-L-alanine => ADP + H+ + Phosphate + UDP-N-acetylmuramoyl-L-alanyl-D-glutamate  (cytosol)

70. UDP-N-acetylmuramoyl-L-alanyl-D-glutamyl-meso-2,6-diaminopimelate synthetase (UAAGDS), EC 6.3.2.13
   ATP + meso-2,6-Diaminoheptanedioate + UDP-N-acetylmuramoyl-L-alanyl-D-glutamate => ADP + H+ + Phosphate + UDP-N-acetylmuramoyl-L-alanyl-D-gamma-glutamyl-meso-2,6-diaminopimelate  (cytosol)